Glycerophospholipid metabolism in Psychrobacter alimentarius
Subsystem of KBase model GCF_001606025.1, a genome-scale metabolic model of Psychrobacter alimentarius. It holds 103 reactions and 14 genes.
The model file names no subsystems; reactions are grouped by the subsystem or pathway that their identifiers have in BiGG, VMH, KEGG or MetaCyc, so a group may be only a fragment of its pathway.

reaction | equation | compartment | EC | gene rule | PMID
rxn08807_c0: Lysophospholipase L1 (2-acylglycerophosphoethanolamine, n-C16:1) (periplasm) | H2O + 1-Acyl-sn-glycero-3-phosphoethanolamine hexadec-9-enoyl ⇌ H+ + Glycerophosphoethanolamine + hexadecenoate | cytosol | 3.1.1.5 | A3K91_RS09380 and A3K91_RS04005 | -
rxn08838_c0: Lysophospholipase L2 (2-acylglycerophosphoethanolamine, n-C12:0) | H2O + 2-Acyl-sn-glycero-3-phosphoethanolamine dodecanoyl ⇌ H+ + Glycerophosphoethanolamine + ddca | cytosol | 3.1.1.5 | A3K91_RS09380 and A3K91_RS04005 | -
rxn08809_c0: Lysophospholipase L1 (2-acylglycerophosphoethanolamine, n-C18:1) (periplasm) | H2O + L-2-Lysophosphatidylethanolamine ⇌ H+ + Glycerophosphoethanolamine + octadecenoate | cytosol | 3.1.1.5 | A3K91_RS09380 and A3K91_RS04005 | -
rxn08841_c0: Lysophospholipase L2 (2-acylglycerophosphoethanolamine, n-C16:0) | H2O + 2-Acyl-sn-glycero-3-phosphoethanolamine (n-C16:0) ⇌ H+ + Palmitate + Glycerophosphoethanolamine | cytosol | 3.1.1.5 | A3K91_RS09380 and A3K91_RS04005 | -
rxn08799_c0: Lysophospholipase L1 (2-acylglycerophosphotidate, n-C16:0) (periplasm) | H2O + 1-hexadecanoyl-sn-glycerol 3-phosphate ⇌ 2 H+ + Glycerol-3-phosphate + Palmitate | cytosol | 3.1.1.5 | A3K91_RS09380 and A3K91_RS04005 | -
rxn08817_c0: Lysophospholipase L2 (2-acylglycerophosphotidate, n-C12:0) | H2O + 2-dodecanoyl-sn-glycerol 3-phosphate ⇌ 2 H+ + Glycerol-3-phosphate + ddca | cytosol | 3.1.1.5 | A3K91_RS09380 and A3K91_RS04005 | -
rxn08796_c0: Lysophospholipase L1 (2-acylglycerophosphotidate, n-C12:0) (periplasm) | H2O + 1-dodecanoyl-sn-glycerol 3-phosphate ⇌ H+ + Glycerol-3-phosphate + ddca | cytosol | 3.1.1.5 | A3K91_RS09380 and A3K91_RS04005 | -
rxn08823_c0: Lysophospholipase L2 (2-acylglycerophosphotidate, n-C18:1) | H2O + 2-octadec-11-enoyl-sn-glycerol 3-phosphate ⇌ 2 H+ + Glycerol-3-phosphate + octadecenoate | cytosol | 3.1.1.5 | A3K91_RS09380 and A3K91_RS04005 | -
rxn08802_c0: Lysophospholipase L1 (2-acylglycerophosphotidate, n-C18:1) (periplasm) | H2O + 1-octadec-11-enoyl-sn-glycerol 3-phosphate ⇌ 2 H+ + Glycerol-3-phosphate + octadecenoate | cytosol | 3.1.1.5 | A3K91_RS09380 and A3K91_RS04005 | -
rxn00612_c0: sn-Glycerol-3-phosphate:NADP+ 2-oxidoreductase | NADP + Glycerol-3-phosphate ⇌ NADPH + H+ + Glycerone-phosphate | cytosol | 1.1.1.94 | A3K91_RS05350 | -
rxn00611_c0: sn-Glycerol-3-phosphate:NAD+ 2-oxidoreductase | NAD + Glycerol-3-phosphate ⇌ NADH + H+ + Glycerone-phosphate | cytosol | 1.1.1.8, 1.1.1.94 | A3K91_RS05350 | -
rxn08551_c0: glycerol-3-phosphate acyltransferase (C18:0) | H+ + Glycerol-3-phosphate + Octadecanoyl-ACP → ACP + 1-octadecanoyl-sn-glycerol 3-phosphate | cytosol | 2.3.1.15 | plsB [A3K91_RS00850] | -
rxn08801_c0: Lysophospholipase L1 (2-acylglycerophosphotidate, n-C18:0) (periplasm) | H2O + 1-octadecanoyl-sn-glycerol 3-phosphate ⇌ H+ + Glycerol-3-phosphate + ocdca | cytosol | 3.1.1.5 | A3K91_RS09380 and A3K91_RS04005 | -
rxn09111_c0: Phosphatidylglycerol synthase (n-C16:0) | Glycerol-3-phosphate + CDP-1,2-dihexadecanoylglycerol ⇌ CMP + Phosphatidylglycerophosphate dihexadecanoyl | cytosol | 2.7.8.5 | pgsA [A3K91_RS01190] | -
rxn09104_c0: phosphatidylglycerol phosphate phosphatase (n-C16:0) | H2O + Phosphatidylglycerophosphate dihexadecanoyl → Phosphate + H+ + Phosphatidylglycerol dihexadecanoyl | cytosol | 3.1.3.27 | A3K91_RS13260 | -
rxn09114_c0: Phosphatidylglycerol synthase (n-C18:1) | Glycerol-3-phosphate + CDP-1,2-dioctadec-11-enoylglycerol ⇌ CMP + Phosphatidylglycerophosphate dioctadec-11-enoyl | cytosol | 2.7.8.5 | pgsA [A3K91_RS01190] | -
rxn09107_c0: phosphatidylglycerol phosphate phosphatase (n-C18:1) | H2O + Phosphatidylglycerophosphate dioctadec-11-enoyl → Phosphate + H+ + Phosphatidylglycerol dioctadec-11-enoyl | cytosol | 3.1.3.27 | A3K91_RS13260 | -
rxn08822_c0: Lysophospholipase L2 (2-acylglycerophosphotidate, n-C18:0) | H2O + 2-octadecanoyl-sn-glycerol 3-phosphate ⇌ 2 H+ + Glycerol-3-phosphate + ocdca | cytosol | 3.1.1.5 | A3K91_RS09380 and A3K91_RS04005 | -
rxn08821_c0: Lysophospholipase L2 (2-acylglycerophosphotidate, n-C16:1) | H2O + 2-hexadec-9-enoyl-sn-glycerol 3-phosphate ⇌ 2 H+ + Glycerol-3-phosphate + hexadecenoate | cytosol | 3.1.1.5 | A3K91_RS09380 and A3K91_RS04005 | -
rxn08546_c0: glycerol-3-phosphate acyltransferase (C12:0) | Glycerol-3-phosphate + Dodecanoyl-ACP → ACP + 1-dodecanoyl-sn-glycerol 3-phosphate | cytosol | 2.3.1.15 | plsB [A3K91_RS00850] | -
rxn08083_c0: 1-tetradecanoyl-sn-glycerol 3-phosphate O-acyltransferase (n-C12:0) | H+ + Dodecanoyl-ACP + 1-dodecanoyl-sn-glycerol 3-phosphate → ACP + 1,2-didodecanoyl-sn-glycerol 3-phosphate | cytosol | 2.3.1.51 | A3K91_RS02305 and A3K91_RS13385 | -
rxn08306_c0: CDP-diacylglycerol synthetase (n-C12:0) | CTP + 1,2-didodecanoyl-sn-glycerol 3-phosphate ⇌ PPi + H+ + CDP-1,2-didodecanoylglycerol | cytosol | 2.7.7.41 | A3K91_RS03590 and A3K91_RS04090 | -
rxn09205_c0: Phosphatidylserine syntase (n-C12:0) | L-Serine + CDP-1,2-didodecanoylglycerol → CMP + 2 H+ + phosphatidylserine didodecanoyl | cytosol | 2.7.8.8 | pssA [A3K91_RS03260] | -
rxn09197_c0: Phosphatidylserine decarboxylase (n-C12:0) | 2 H+ + phosphatidylserine didodecanoyl ⇌ CO2 + phosphatidylethanolamine didodecanoyl | cytosol | 4.1.1.65 | asd [A3K91_RS12365] | -
rxn09108_c0: Phosphatidylglycerol synthase (n-C12:0) | Glycerol-3-phosphate + CDP-1,2-didodecanoylglycerol ⇌ CMP + Phosphatidylglycerophosphate didodecanoyl | cytosol | 2.7.8.5 | pgsA [A3K91_RS01190] | -
rxn09101_c0: phosphatidylglycerol phosphate phosphatase (n-C14:0) | H2O + Phosphatidylglycerophosphate didodecanoyl → Phosphate + H+ + Phosphatidylglycerol didodecanoyl | cytosol | 3.1.3.27 | A3K91_RS13260 | -
rxn08294_c0: diacylglycerol kinase (n-C12:0) | ATP + 1,2-Diacyl-sn-glycerol didodecanoyl ⇌ ADP + 1,2-didodecanoyl-sn-glycerol 3-phosphate | cytosol | 2.7.1.107 | A3K91_RS03920 | -
rxn09113_c0: Phosphatidylglycerol synthase (n-C18:0) | Glycerol-3-phosphate + CDP-1,2-dioctadecanoylglycerol ⇌ CMP + Phosphatidylglycerophosphate dioctadecanoyl | cytosol | 2.7.8.5 | pgsA [A3K91_RS01190] | -
rxn09106_c0: phosphatidylglycerol phosphate phosphatase (n-C18:0) | H2O + Phosphatidylglycerophosphate dioctadecanoyl → Phosphate + H+ + Phosphatidylglycerol dioctadecanoyl | cytosol | 3.1.3.27 | A3K91_RS13260 | -
rxn08820_c0: Lysophospholipase L2 (2-acylglycerophosphotidate, n-C16:0) | H2O + 2-hexadecanoyl-sn-glycerol 3-phosphate ⇌ 2 H+ + Glycerol-3-phosphate + Palmitate | cytosol | 3.1.1.5 | A3K91_RS09380 and A3K91_RS04005 | -
rxn08547_c0: glycerol-3-phosphate acyltransferase (C14:0) | Glycerol-3-phosphate + Myristoyl-ACP → ACP + 1-tetradecanoyl-sn-glycerol 3-phosphate | cytosol | 2.3.1.15 | plsB [A3K91_RS00850] | -
rxn08084_c0: 1-tetradecanoyl-sn-glycerol 3-phosphate O-acyltransferase (n-C14:0) | H+ + Myristoyl-ACP + 1-tetradecanoyl-sn-glycerol 3-phosphate → ACP + 1,2-ditetradecanoyl-sn-glycerol 3-phosphate | cytosol | 2.3.1.51 | A3K91_RS02305 and A3K91_RS13385 | -
rxn08307_c0: CDP-diacylglycerol synthetase (n-C14:0) | CTP + 1,2-ditetradecanoyl-sn-glycerol 3-phosphate ⇌ PPi + H+ + CDP-1,2-ditetradecanoylglycerol | cytosol | 2.7.7.41 | A3K91_RS03590 and A3K91_RS04090 | -
rxn09206_c0: Phosphatidylserine syntase (n-C14:0) | L-Serine + CDP-1,2-ditetradecanoylglycerol → CMP + 2 H+ + phosphatidylserine ditetradecanoyl | cytosol | 2.7.8.8 | pssA [A3K91_RS03260] | -
rxn09198_c0: Phosphatidylserine decarboxylase (n-C14:0) | 2 H+ + phosphatidylserine ditetradecanoyl ⇌ CO2 + phosphatidylethanolamine ditetradecanoyl | cytosol | 4.1.1.65 | asd [A3K91_RS12365] | -
rxn09109_c0: Phosphatidylglycerol synthase (n-C14:0) | Glycerol-3-phosphate + CDP-1,2-ditetradecanoylglycerol ⇌ CMP + Phosphatidylglycerophosphate ditetradecanoyl | cytosol | 2.7.8.5 | pgsA [A3K91_RS01190] | -
rxn09102_c0: phosphatidylglycerol phosphate phosphatase (n-C14:0) | H2O + Phosphatidylglycerophosphate ditetradecanoyl → Phosphate + H+ + Phosphatidylglycerol ditetradecanoyl | cytosol | 3.1.3.27 | A3K91_RS13260 | -
rxn08295_c0: diacylglycerol kinase (n-C14:0) | ATP + 1,2-Diacyl-sn-glycerol ditetradecanoyl ⇌ ADP + 1,2-ditetradecanoyl-sn-glycerol 3-phosphate | cytosol | 2.7.1.107 | A3K91_RS03920 | -
rxn08797_c0: Lysophospholipase L1 (2-acylglycerophosphotidate, n-C14:0) (periplasm) | H2O + 1-tetradecanoyl-sn-glycerol 3-phosphate ⇌ H+ + Glycerol-3-phosphate + Myristic acid | cytosol | 3.1.1.5 | A3K91_RS09380 and A3K91_RS04005 | -
rxn08552_c0: glycerol-3-phosphate acyltransferase (C18:1) | 2 H+ + Glycerol-3-phosphate + Octadecenoyl-ACP → ACP + 1-octadec-11-enoyl-sn-glycerol 3-phosphate | cytosol | 2.3.1.15 | plsB [A3K91_RS00850] | -
rxn08089_c0: 1-octadec-7-enoyl-sn-glycerol 3-phosphate O-acyltransferase (n-C18:1) | H+ + Octadecenoyl-ACP + 1-octadec-11-enoyl-sn-glycerol 3-phosphate → ACP + 1,2-dioctadec-11-enoyl-sn-glycerol 3-phosphate | cytosol | 2.3.1.51 | A3K91_RS02305 and A3K91_RS13385 | -
rxn08300_c0: diacylglycerol kinase (n-C18:1) | ATP + 1,2-Diacyl-sn-glycerol dioctadec-11-enoyl ⇌ ADP + 1,2-dioctadec-11-enoyl-sn-glycerol 3-phosphate | cytosol | 2.7.1.107 | A3K91_RS03920 | -
rxn08312_c0: CDP-diacylglycerol synthetase (n-C18:1) | CTP + 1,2-dioctadec-11-enoyl-sn-glycerol 3-phosphate ⇌ PPi + H+ + CDP-1,2-dioctadec-11-enoylglycerol | cytosol | 2.7.7.41 | A3K91_RS03590 and A3K91_RS04090 | -
rxn09211_c0: Phosphatidylserine syntase (n-C18:1) | L-Serine + CDP-1,2-dioctadec-11-enoylglycerol → CMP + 2 H+ + phosphatidylserine dioctadec-11-enoyl | cytosol | 2.7.8.8 | pssA [A3K91_RS03260] | -
rxn09203_c0: Phosphatidylserine decarboxylase (n-C18:1) | 2 H+ + phosphatidylserine dioctadec-11-enoyl ⇌ CO2 + phosphatidylethanolamine dioctadec-11-enoyl | cytosol | 4.1.1.65 | asd [A3K91_RS12365] | -
rxn09110_c0: Phosphatidylglycerol synthase (n-C14:1) | Glycerol-3-phosphate + CDP-1,2-ditetradec-7-enoylglycerol ⇌ CMP + Phosphatidylglycerophosphate ditetradec-7-enoyl | cytosol | 2.7.8.5 | pgsA [A3K91_RS01190] | -
rxn09103_c0: phosphatidylglycerol phosphate phosphatase (n-C14:1) | H2O + Phosphatidylglycerophosphate ditetradec-7-enoyl → Phosphate + H+ + Phosphatidylglycerol ditetradec-7-enoyl | cytosol | 3.1.3.27 | A3K91_RS13260 | -
rxn08818_c0: Lysophospholipase L2 (2-acylglycerophosphotidate, n-C14:0) | H2O + 2-tetradecanoyl-sn-glycerol 3-phosphate ⇌ 2 H+ + Glycerol-3-phosphate + Myristic acid | cytosol | 3.1.1.5 | A3K91_RS09380 and A3K91_RS04005 | -
rxn08548_c0: glycerol-3-phosphate acyltransferase (C14:1) | 2 H+ + Glycerol-3-phosphate + Tetradecenoyl-ACP → ACP + 1-tetradec-7-enoyl-sn-glycerol 3-phosphate | cytosol | 2.3.1.15 | plsB [A3K91_RS00850] | -
rxn08798_c0: Lysophospholipase L1 (2-acylglycerophosphotidate, n-C14:1) (periplasm) | H2O + 1-tetradec-7-enoyl-sn-glycerol 3-phosphate → 2 H+ + Glycerol-3-phosphate + tetradecenoate | cytosol | 3.1.1.5 | A3K91_RS09380 and A3K91_RS04005 | -
rxn08550_c0: glycerol-3-phosphate acyltransferase (C16:1) | 2 H+ + Glycerol-3-phosphate + Hexadecenoyl-ACP → ACP + 1-hexadec-9-enoyl-sn-glycerol 3-phosphate | cytosol | 2.3.1.15 | plsB [A3K91_RS00850] | -
rxn08087_c0: 1-hexadec-7-enoyl-sn-glycerol 3-phosphate O-acyltransferase (n-C16:1) | H+ + Hexadecenoyl-ACP + 1-hexadec-9-enoyl-sn-glycerol 3-phosphate → ACP + 1,2-dihexadec-9-enoyl-sn-glycerol 3-phosphate | cytosol | 2.3.1.51 | A3K91_RS02305 and A3K91_RS13385 | -
rxn08310_c0: CDP-diacylglycerol synthetase (n-C16:1) | CTP + 1,2-dihexadec-9-enoyl-sn-glycerol 3-phosphate ⇌ PPi + H+ + CDP-1,2-dihexadec-9-enoylglycerol | cytosol | 2.7.7.41 | A3K91_RS03590 and A3K91_RS04090 | -
rxn09209_c0: Phosphatidylserine syntase (n-C16:1) | L-Serine + CDP-1,2-dihexadec-9-enoylglycerol → CMP + 2 H+ + phosphatidylserine dihexadec-9-enoyl | cytosol | 2.7.8.8 | pssA [A3K91_RS03260] | -
rxn09201_c0: Phosphatidylserine decarboxylase (n-C16:1) | 2 H+ + phosphatidylserine dihexadec-9-enoyl ⇌ CO2 + phosphatidylethanolamine dihexadec-9enoyl | cytosol | 4.1.1.65 | asd [A3K91_RS12365] | -
rxn09112_c0: Phosphatidylglycerol synthase (n-C16:1) | Glycerol-3-phosphate + CDP-1,2-dihexadec-9-enoylglycerol ⇌ CMP + Phosphatidylglycerophosphate dihexadec-9-enoyl | cytosol | 2.7.8.5 | pgsA [A3K91_RS01190] | -
rxn09105_c0: phosphatidylglycerol phosphate phosphatase (n-C16:1) | H2O + Phosphatidylglycerophosphate dihexadec-9-enoyl → Phosphate + H+ + Phosphatidylglycerol dihexadec-9-enoyl | cytosol | 3.1.3.27 | A3K91_RS13260 | -
rxn08298_c0: diacylglycerol kinase (n-C16:1) | ATP + 1,2-Diacyl-sn-glycerol dihexadec-9-enoyl ⇌ ADP + 1,2-dihexadec-9-enoyl-sn-glycerol 3-phosphate | cytosol | 2.7.1.107 | A3K91_RS03920 | -
rxn08800_c0: Lysophospholipase L1 (2-acylglycerophosphotidate, n-C16:1) (periplasm) | H2O + 1-hexadec-9-enoyl-sn-glycerol 3-phosphate ⇌ 2 H+ + Glycerol-3-phosphate + hexadecenoate | cytosol | 3.1.1.5 | A3K91_RS09380 and A3K91_RS04005 | -
rxn08549_c0: glycerol-3-phosphate acyltransferase (C16:0) | 2 H+ + Glycerol-3-phosphate + Palmitoyl-ACP → ACP + 1-hexadecanoyl-sn-glycerol 3-phosphate | cytosol | 2.3.1.15 | plsB [A3K91_RS00850] | -
rxn08086_c0: 1-hexadecanoyl-sn-glycerol 3-phosphate O-acyltransferase (n-C16:0) | H+ + Palmitoyl-ACP + 1-hexadecanoyl-sn-glycerol 3-phosphate → ACP + 1,2-dihexadecanoyl-sn-glycerol 3-phosphate | cytosol | 2.3.1.51 | A3K91_RS02305 and A3K91_RS13385 | -
rxn08297_c0: diacylglycerol kinase (n-C16:0) | ATP + 1,2-Diacyl-sn-glycerol dihexadecanoyl ⇌ ADP + 1,2-dihexadecanoyl-sn-glycerol 3-phosphate | cytosol | 2.7.1.107 | A3K91_RS03920 | -
rxn08309_c0: CDP-diacylglycerol synthetase (n-C16:0) | CTP + 1,2-dihexadecanoyl-sn-glycerol 3-phosphate ⇌ PPi + H+ + CDP-1,2-dihexadecanoylglycerol | cytosol | 2.7.7.41 | A3K91_RS03590 and A3K91_RS04090 | -
rxn09208_c0: Phosphatidylserine syntase (n-C16:0) | L-Serine + CDP-1,2-dihexadecanoylglycerol → CMP + 2 H+ + phosphatidylserine dihexadecanoyl | cytosol | 2.7.8.8 | pssA [A3K91_RS03260] | -
rxn09200_c0: Phosphatidylserine decarboxylase (n-C16:0) | 2 H+ + phosphatidylserine dihexadecanoyl ⇌ CO2 + phosphatidylethanolamine dihexadecanoyl | cytosol | 4.1.1.65 | asd [A3K91_RS12365] | -
rxn08814_c0: Lysophospholipase L1 (2-acylglycerophosphoglycerol, n-C16:1) (periplasm) | H2O + 1-Acyl-sn-glycero-3-phosphoglycerol hexadec-9-enoyl ⇌ H+ + Glycerophosphoglycerol + hexadecenoate | cytosol | 3.1.1.5 | A3K91_RS09380 and A3K91_RS04005 | -
rxn08669_c0: Glycerophosphodiester phosphodiesterase (Glycerophosphoglycerol) | H2O + Glycerophosphoglycerol → H+ + Glycerol-3-phosphate + Glycerol | cytosol | 3.1.4.46 | A3K91_RS07800 | -
rxn08845_c0: Lysophospholipase L2 (2-acylglycerophosphoglycerol, n-C12:0) | H2O + 2-Acyl-sn-glycero-3-phosphoglycerol dodecanoyl ⇌ H+ + ddca + Glycerophosphoglycerol | cytosol | 3.1.1.5 | A3K91_RS09380 and A3K91_RS04005 | -
rxn08803_c0: Lysophospholipase L1 (2-acylglycerophosphoethanolamine, n-C12:0) (periplasm) | H2O + 1-Acyl-sn-glycero-3-phosphoethanolamine dodecanoyl ⇌ H+ + Glycerophosphoethanolamine + ddca | cytosol | 3.1.1.5 | A3K91_RS09380 and A3K91_RS04005 | -
rxn08844_c0: Lysophospholipase L2 (2-acylglycerophosphoethanolamine, n-C18:1) | H2O + 2-Acyl-sn-glycero-3-phosphoethanolamine octadec-11-enoyl ⇌ H+ + Glycerophosphoethanolamine + octadecenoate | cytosol | 3.1.1.5 | A3K91_RS09380 and A3K91_RS04005 | -
rxn08839_c0: Lysophospholipase L2 (2-acylglycerophosphoethanolamine, n-C14:0) | H2O + 2-Acyl-sn-glycero-3-phosphoethanolamine tetradecanoyl ⇌ H+ + Glycerophosphoethanolamine + Myristic acid | cytosol | 3.1.1.5 | A3K91_RS09380 and A3K91_RS04005 | -
rxn08843_c0: Lysophospholipase L2 (2-acylglycerophosphoethanolamine, n-C18:0) | H2O + 2-Acyl-sn-glycero-3-phosphoethanolamine (n-C18:0) ⇌ H+ + Glycerophosphoethanolamine + ocdca | cytosol | 3.1.1.5 | A3K91_RS09380 and A3K91_RS04005 | -
rxn08804_c0: Lysophospholipase L1 (2-acylglycerophosphoethanolamine, n-C14:0) (periplasm) | H2O + 1-Acyl-sn-glycero-3-phosphoethanolamine tetradecanoyl ⇌ H+ + Glycerophosphoethanolamine + Myristic acid | cytosol | 3.1.1.5 | A3K91_RS09380 and A3K91_RS04005 | -
rxn01073_c0: sn-Glycero-3-phosphoethanolamine glycerophosphohydrolase | H2O + Glycerophosphoethanolamine → H+ + Glycerol-3-phosphate + Aminoethanol | cytosol | 3.1.4.2, 3.1.4.46 | A3K91_RS07800 | -
rxn08806_c0: Lysophospholipase L1 (2-acylglycerophosphoethanolamine, n-C16:0) (periplasm) | H2O + 1-Acyl-sn-glycero-3-phosphoethanolamine hexadecanoyl ⇌ H+ + Palmitate + Glycerophosphoethanolamine | cytosol | 3.1.1.5 | A3K91_RS09380 and A3K91_RS04005 | -
rxn08813_c0: Lysophospholipase L1 (2-acylglycerophosphoglycerol, n-C16:0) (periplasm) | H2O + 1-Acyl-sn-glycero-3-phosphoglycerol hexadecanoyl ⇌ H+ + Palmitate + Glycerophosphoglycerol | cytosol | 3.1.1.5 | A3K91_RS09380 and A3K91_RS04005 | -
rxn08848_c0: Lysophospholipase L2 (2-acylglycerophosphoglycerol, n-C16:0) | H2O + 2-Acyl-sn-glycero-3-phosphoglycerol hexadecanoyl ⇌ H+ + Palmitate + Glycerophosphoglycerol | cytosol | 3.1.1.5 | A3K91_RS09380 and A3K91_RS04005 | -
rxn08815_c0: Lysophospholipase L1 (2-acylglycerophosphoglycerol, n-C18:0) (periplasm) | H2O + 1-Acyl-sn-glycero-3-phosphoglycerol octadecanoyl ⇌ H+ + ocdca + Glycerophosphoglycerol | cytosol | 3.1.1.5 | A3K91_RS09380 and A3K91_RS04005 | -
rxn08850_c0: Lysophospholipase L2 (2-acylglycerophosphoglycerol, n-C18:0) | H2O + 2-Acyl-sn-glycero-3-phosphoglycerol octadecanoyl ⇌ H+ + ocdca + Glycerophosphoglycerol | cytosol | 3.1.1.5 | A3K91_RS09380 and A3K91_RS04005 | -
rxn08812_c0: Lysophospholipase L1 (2-acylglycerophosphoglycerol, n-C14:1) (periplasm) | H2O + 1-Acyl-sn-glycero-3-phosphoglycerol tetradec-7-enoyl ⇌ H+ + Glycerophosphoglycerol + tetradecenoate | cytosol | 3.1.1.5 | A3K91_RS09380 and A3K91_RS04005 | -
rxn08846_c0: Lysophospholipase L2 (2-acylglycerophosphoglycerol, n-C14:0) | H2O + 2-Acyl-sn-glycero-3-phosphoglycerol tetradecanoyl ⇌ H+ + Glycerophosphoglycerol + Myristic acid | cytosol | 3.1.1.5 | A3K91_RS09380 and A3K91_RS04005 | -
rxn08851_c0: Lysophospholipase L2 (2-acylglycerophosphoglycerol, n-C18:1) | H2O + 2-Acyl-sn-glycero-3-phosphoglycerol octadec-11-enoyl ⇌ H+ + Glycerophosphoglycerol + octadecenoate | cytosol | 3.1.1.5 | A3K91_RS09380 and A3K91_RS04005 | -
rxn08810_c0: Lysophospholipase L1 (2-acylglycerophosphoglycerol, n-C12:0) (periplasm) | H2O + 1-Acyl-sn-glycero-3-phosphoglycerol dodecanoyl ⇌ H+ + ddca + Glycerophosphoglycerol | cytosol | 3.1.1.5 | A3K91_RS09380 and A3K91_RS04005 | -
rxn08811_c0: Lysophospholipase L1 (2-acylglycerophosphoglycerol, n-C14:0) (periplasm) | H2O + 1-Acyl-sn-glycero-3-phosphoglycerol tetradecanoyl ⇌ H+ + Glycerophosphoglycerol + Myristic acid | cytosol | 3.1.1.5 | A3K91_RS09380 and A3K91_RS04005 | -
rxn08816_c0: Lysophospholipase L1 (2-acylglycerophosphoglycerol, n-C18:1) (periplasm) | H2O + 1-Acyl-sn-glycero-3-phosphoglycerol octadec-11-enoyl ⇌ H+ + Glycerophosphoglycerol + octadecenoate | cytosol | 3.1.1.5 | A3K91_RS09380 and A3K91_RS04005 | -
rxn08849_c0: Lysophospholipase L2 (2-acylglycerophosphoglycerol, n-C16:1) | H2O + 2-Acyl-sn-glycero-3-phosphoglycerol hexadec-9-enoyl ⇌ H+ + Glycerophosphoglycerol + hexadecenoate | cytosol | 3.1.1.5 | A3K91_RS09380 and A3K91_RS04005 | -
rxn08842_c0: Lysophospholipase L2 (2-acylglycerophosphoethanolamine, n-C16:1) | H2O + 2-Acyl-sn-glycero-3-phosphoethanolamine hexadec-9-enoyl ⇌ H+ + Glycerophosphoethanolamine + hexadecenoate | cytosol | 3.1.1.5 | A3K91_RS09380 and A3K91_RS04005 | -
rxn08805_c0: Lysophospholipase L1 (2-acylglycerophosphoethanolamine, n-C14:1) (periplasm) | H2O + 1-Acyl-sn-glycero-3-phosphoethanolamine tetradec-7-enoyl ⇌ H+ + Glycerophosphoethanolamine + tetradecenoate | cytosol | 3.1.1.5 | A3K91_RS09380 and A3K91_RS04005 | -
rxn08085_c0: 1-tetradec-7-enoyl-sn-glycerol 3-phosphate O-acyltransferase (n-C14:1) | H+ + Tetradecenoyl-ACP + 1-tetradec-7-enoyl-sn-glycerol 3-phosphate → ACP + 1,2-ditetradec-7-enoyl-sn-glycerol 3-phosphate | cytosol | 2.3.1.51 | A3K91_RS02305 and A3K91_RS13385 | -
rxn08296_c0: diacylglycerol kinase (n-C14:1) | ATP + 1,2-Diacyl-sn-glycerol ditetradec-7-enoyl ⇌ ADP + 1,2-ditetradec-7-enoyl-sn-glycerol 3-phosphate | cytosol | 2.7.1.107 | A3K91_RS03920 | -
rxn08308_c0: CDP-diacylglycerol synthetase (n-C14:1) | CTP + 1,2-ditetradec-7-enoyl-sn-glycerol 3-phosphate ⇌ PPi + H+ + CDP-1,2-ditetradec-7-enoylglycerol | cytosol | 2.7.7.41 | A3K91_RS03590 and A3K91_RS04090 | -
rxn09207_c0: Phosphatidylserine syntase (n-C14:1) | L-Serine + CDP-1,2-ditetradec-7-enoylglycerol → CMP + 2 H+ + phosphatidylserine ditetradec-7-enoyl | cytosol | 2.7.8.8 | pssA [A3K91_RS03260] | -
rxn09199_c0: Phosphatidylserine decarboxylase (n-C14:1) | 2 H+ + phosphatidylserine ditetradec-7-enoyl ⇌ CO2 + phosphatidylethanolamine ditetradec-7-enoyl | cytosol | 4.1.1.65 | asd [A3K91_RS12365] | -
rxn08088_c0: 1-octadecanoyl-sn-glycerol 3-phosphate O-acyltransferase (n-C18:0) | 2 H+ + Octadecanoyl-ACP + 1-octadecanoyl-sn-glycerol 3-phosphate → ACP + 1,2-dioctadecanoyl-sn-glycerol 3-phosphate | cytosol | 2.3.1.51 | A3K91_RS02305 and A3K91_RS13385 | -
rxn08311_c0: CDP-diacylglycerol synthetase (n-C18:0) | CTP + 1,2-dioctadecanoyl-sn-glycerol 3-phosphate ⇌ PPi + H+ + CDP-1,2-dioctadecanoylglycerol | cytosol | 2.7.7.41 | A3K91_RS03590 and A3K91_RS04090 | -
rxn09210_c0: Phosphatidylserine syntase (n-C18:0) | L-Serine + CDP-1,2-dioctadecanoylglycerol → CMP + 2 H+ + phosphatidylserine dioctadecanoyl | cytosol | 2.7.8.8 | pssA [A3K91_RS03260] | -
rxn09202_c0: Phosphatidylserine decarboxylase (n-C18:0) | 2 H+ + phosphatidylserine dioctadecanoyl ⇌ CO2 + phosphatidylethanolamine dioctadecanoyl | cytosol | 4.1.1.65 | asd [A3K91_RS12365] | -
rxn08299_c0: diacylglycerol kinase (n-C18:0) | ATP + 1,2-Diacyl-sn-glycerol dioctadecanoyl ⇌ ADP + 1,2-dioctadecanoyl-sn-glycerol 3-phosphate | cytosol | 2.7.1.107 | A3K91_RS03920 | -
rxn00758_c0: sn-Glycero-3-phosphocholine glycerophosphohydrolase | H2O + Glycerophosphocholine → H+ + Glycerol-3-phosphate + Choline | cytosol | 3.1.4.2, 3.1.4.46 | A3K91_RS07800 | -
rxn08847_c0: Lysophospholipase L2 (2-acylglycerophosphoglycerol, n-C14:1) | H2O + 2-Acyl-sn-glycero-3-phosphoglycerol tetradec-7-enoyl → H+ + Glycerophosphoglycerol + tetradecenoate | cytosol | 3.1.1.5 | A3K91_RS09380 and A3K91_RS04005 | -
rxn08840_c0: Lysophospholipase L2 (2-acylglycerophosphoethanolamine, n-C14:1) | H2O + 2-Acyl-sn-glycero-3-phosphoethanolamine tetradec-7-enoyl → H+ + Glycerophosphoethanolamine + tetradecenoate | cytosol | 3.1.1.5 | A3K91_RS09380 and A3K91_RS04005 | -
rxn08808_c0: Lysophospholipase L1 (2-acylglycerophosphoethanolamine, n-C18:0) (periplasm) | H2O + H+ + L-2-Lysophosphatidylethanolamine → Glycerophosphoethanolamine + ocdca | cytosol | 3.1.1.5 | A3K91_RS09380 and A3K91_RS04005 | -
rxn08819_c0: Lysophospholipase L2 (2-acylglycerophosphotidate, n-C14:1) | H2O + 2-tetradec-7-enoyl-sn-glycerol 3-phosphate → 2 H+ + Glycerol-3-phosphate + tetradecenoate | cytosol | 3.1.1.5 | A3K91_RS09380 and A3K91_RS04005 | -

Genes: A3K91_RS09380, A3K91_RS04005, A3K91_RS02305, A3K91_RS13385, A3K91_RS03920, A3K91_RS03590, A3K91_RS04090, pssA, A3K91_RS07800, asd, A3K91_RS13260, A3K91_RS05350, plsB, pgsA